Pathway: Metabolic pathways - Gordonia sp. PS3 (part 1 of 7)
KEGG pathway gop01100
Organism: Gordonia sp. PS3 (Prokaryotes > Bacteria > Actinomycetota > Gordonia)
Derived from the reference map by orthology, which does not show that the pathway is active here.
Only part of this genome's gene assignments is listed here.
Class: Pathway map

beta-Oxidation (module M00087, complete in this genome):
(1) Palmitoyl-CoA <=> trans-Hexadec-2-enoyl-CoA. Palmitoyl-CoA + FAD <=> trans-Hexadec-2-enoyl-CoA + FADH2 (R01279, EC 1.3.3.6, 1.3.8.7, 1.3.8.8). Catalysed by acyl-CoA oxidase: ACE11G_09500; acyl-CoA dehydrogenase: ACE11G_00170, ACE11G_01015, ACE11G_04500, ACE11G_09885, ACE11G_14605; long-chain-acyl-CoA dehydrogenase: ACE11G_11340, ACE11G_13100.
(2) trans-Hexadec-2-enoyl-CoA <=> (S)-3-Hydroxyhexadecanoyl-CoA. (S)-3-Hydroxyhexadecanoyl-CoA <=> trans-Hexadec-2-enoyl-CoA + H2O (R04738, EC 4.2.1.17). Catalysed by enoyl-CoA hydratase: ACE11G_05270, ACE11G_15050; 3-hydroxyacyl-CoA dehydrogenase / enoyl-CoA hydratase / 3-hydroxybutyryl-CoA epimerase: ACE11G_01055.
(3) (S)-3-Hydroxyhexadecanoyl-CoA <=> 3-Oxopalmitoyl-CoA. (S)-3-Hydroxyhexadecanoyl-CoA + NAD+ <=> 3-Oxopalmitoyl-CoA + NADH + H+ (R04737, EC 1.1.1.35). Catalysed by 3-hydroxyacyl-CoA dehydrogenase / enoyl-CoA hydratase / 3-hydroxybutyryl-CoA epimerase: ACE11G_01055.
(4) 3-Oxopalmitoyl-CoA <=> Tetradecanoyl-CoA + Acetyl-CoA. Tetradecanoyl-CoA + Acetyl-CoA <=> CoA + 3-Oxopalmitoyl-CoA (R03991, EC 2.3.1.16). Catalysed by acetyl-CoA acyltransferase: ACE11G_02645, ACE11G_11040, ACE11G_15615.
(5) Tetradecanoyl-CoA <=> trans-Tetradec-2-enoyl-CoA. Tetradecanoyl-CoA + FAD <=> trans-Tetradec-2-enoyl-CoA + FADH2 (R03990, EC 1.3.3.6, 1.3.8.7, 1.3.8.8). Catalysed by acyl-CoA oxidase: ACE11G_09500; acyl-CoA dehydrogenase: ACE11G_00170, ACE11G_01015, ACE11G_04500, ACE11G_09885, ACE11G_14605; long-chain-acyl-CoA dehydrogenase: ACE11G_11340, ACE11G_13100.
(6) trans-Tetradec-2-enoyl-CoA <=> (S)-3-Hydroxytetradecanoyl-CoA. (S)-3-Hydroxytetradecanoyl-CoA <=> trans-Tetradec-2-enoyl-CoA + H2O (R04740, EC 4.2.1.17). Catalysed by enoyl-CoA hydratase: ACE11G_05270, ACE11G_15050; 3-hydroxyacyl-CoA dehydrogenase / enoyl-CoA hydratase / 3-hydroxybutyryl-CoA epimerase: ACE11G_01055.
(7) (S)-3-Hydroxytetradecanoyl-CoA <=> 3-Oxotetradecanoyl-CoA. (S)-3-Hydroxytetradecanoyl-CoA + NAD+ <=> 3-Oxotetradecanoyl-CoA + NADH (R04739, EC 1.1.1.35). Catalysed by 3-hydroxyacyl-CoA dehydrogenase / enoyl-CoA hydratase / 3-hydroxybutyryl-CoA epimerase: ACE11G_01055.
(8) 3-Oxotetradecanoyl-CoA <=> Lauroyl-CoA + Acetyl-CoA. Lauroyl-CoA + Acetyl-CoA <=> CoA + 3-Oxotetradecanoyl-CoA (R03858, EC 2.3.1.16). Catalysed by acetyl-CoA acyltransferase: ACE11G_02645, ACE11G_11040, ACE11G_15615.
(9) Lauroyl-CoA <=> 2-trans-Dodecenoyl-CoA. Lauroyl-CoA + FAD <=> 2-trans-Dodecenoyl-CoA + FADH2 (R03857, EC 1.3.3.6, 1.3.8.7, 1.3.8.8). Catalysed by acyl-CoA oxidase: ACE11G_09500; acyl-CoA dehydrogenase: ACE11G_00170, ACE11G_01015, ACE11G_04500, ACE11G_09885, ACE11G_14605; long-chain-acyl-CoA dehydrogenase: ACE11G_11340, ACE11G_13100.
(10) 2-trans-Dodecenoyl-CoA <=> (S)-3-Hydroxydodecanoyl-CoA. (S)-3-Hydroxydodecanoyl-CoA <=> 2-trans-Dodecenoyl-CoA + H2O (R04170, EC 4.2.1.17). Catalysed by enoyl-CoA hydratase: ACE11G_05270, ACE11G_15050; 3-hydroxyacyl-CoA dehydrogenase / enoyl-CoA hydratase / 3-hydroxybutyryl-CoA epimerase: ACE11G_01055.
(11) (S)-3-Hydroxydodecanoyl-CoA <=> 3-Oxododecanoyl-CoA. (S)-3-Hydroxydodecanoyl-CoA + NAD+ <=> 3-Oxododecanoyl-CoA + NADH + H+ (R04741, EC 1.1.1.35). Catalysed by 3-hydroxyacyl-CoA dehydrogenase / enoyl-CoA hydratase / 3-hydroxybutyryl-CoA epimerase: ACE11G_01055.
(12) 3-Oxododecanoyl-CoA <=> Decanoyl-CoA + Acetyl-CoA. Decanoyl-CoA + Acetyl-CoA <=> CoA + 3-Oxododecanoyl-CoA (R04742, EC 2.3.1.16). Catalysed by acetyl-CoA acyltransferase: ACE11G_02645, ACE11G_11040, ACE11G_15615.
(13) Decanoyl-CoA <=> trans-Dec-2-enoyl-CoA. Decanoyl-CoA + FAD <=> trans-Dec-2-enoyl-CoA + FADH2 (R04754, EC 1.3.3.6, 1.3.8.7, 1.3.8.8). Catalysed by acyl-CoA oxidase: ACE11G_09500; acyl-CoA dehydrogenase: ACE11G_00170, ACE11G_01015, ACE11G_04500, ACE11G_09885, ACE11G_14605; long-chain-acyl-CoA dehydrogenase: ACE11G_11340, ACE11G_13100.
(14) trans-Dec-2-enoyl-CoA <=> (S)-Hydroxydecanoyl-CoA. (S)-Hydroxydecanoyl-CoA <=> trans-Dec-2-enoyl-CoA + H2O (R04744, EC 4.2.1.17). Catalysed by enoyl-CoA hydratase: ACE11G_05270, ACE11G_15050; 3-hydroxyacyl-CoA dehydrogenase / enoyl-CoA hydratase / 3-hydroxybutyryl-CoA epimerase: ACE11G_01055.
(15) (S)-Hydroxydecanoyl-CoA <=> 3-Oxodecanoyl-CoA. Reaction R04743.
(16) 3-Oxodecanoyl-CoA <=> Octanoyl-CoA + Acetyl-CoA. Octanoyl-CoA + Acetyl-CoA <=> CoA + 3-Oxodecanoyl-CoA (R03778, EC 2.3.1.16). Catalysed by acetyl-CoA acyltransferase: ACE11G_02645, ACE11G_11040, ACE11G_15615.
(17) Octanoyl-CoA <=> trans-Oct-2-enoyl-CoA. Octanoyl-CoA + FAD <=> trans-Oct-2-enoyl-CoA + FADH2 (R03777, EC 1.3.3.6, 1.3.8.7, 1.3.8.8). Catalysed by acyl-CoA oxidase: ACE11G_09500; acyl-CoA dehydrogenase: ACE11G_00170, ACE11G_01015, ACE11G_04500, ACE11G_09885, ACE11G_14605; long-chain-acyl-CoA dehydrogenase: ACE11G_11340, ACE11G_13100.
(18) trans-Oct-2-enoyl-CoA <=> (S)-3-Hydroxyoctanoyl-CoA. (S)-3-Hydroxyoctanoyl-CoA <=> trans-Oct-2-enoyl-CoA + H2O (R04746, EC 4.2.1.17). Catalysed by enoyl-CoA hydratase: ACE11G_05270, ACE11G_15050; 3-hydroxyacyl-CoA dehydrogenase / enoyl-CoA hydratase / 3-hydroxybutyryl-CoA epimerase: ACE11G_01055.
(19) (S)-3-Hydroxyoctanoyl-CoA <=> 3-Oxooctanoyl-CoA. (S)-3-Hydroxyoctanoyl-CoA + NAD+ <=> 3-Oxooctanoyl-CoA + NADH + H+ (R04745, EC 1.1.1.35). Catalysed by 3-hydroxyacyl-CoA dehydrogenase / enoyl-CoA hydratase / 3-hydroxybutyryl-CoA epimerase: ACE11G_01055.
(20) 3-Oxooctanoyl-CoA <=> Hexanoyl-CoA + Acetyl-CoA. Hexanoyl-CoA + Acetyl-CoA <=> CoA + 3-Oxooctanoyl-CoA (R04747, EC 2.3.1.16). Catalysed by acetyl-CoA acyltransferase: ACE11G_02645, ACE11G_11040, ACE11G_15615.
(21) Hexanoyl-CoA <=> trans-Hex-2-enoyl-CoA. Hexanoyl-CoA + FAD <=> trans-Hex-2-enoyl-CoA + FADH2 (R04751, EC 1.3.3.6, 1.3.8.7, 1.3.8.8). Catalysed by acyl-CoA oxidase: ACE11G_09500; acyl-CoA dehydrogenase: ACE11G_00170, ACE11G_01015, ACE11G_04500, ACE11G_09885, ACE11G_14605; long-chain-acyl-CoA dehydrogenase: ACE11G_11340, ACE11G_13100.
(22) trans-Hex-2-enoyl-CoA <=> (S)-Hydroxyhexanoyl-CoA. (S)-Hydroxyhexanoyl-CoA <=> trans-Hex-2-enoyl-CoA + H2O (R04749, EC 4.2.1.17). Catalysed by enoyl-CoA hydratase: ACE11G_05270, ACE11G_15050; 3-hydroxyacyl-CoA dehydrogenase / enoyl-CoA hydratase / 3-hydroxybutyryl-CoA epimerase: ACE11G_01055.
(23) (S)-Hydroxyhexanoyl-CoA <=> 3-Oxohexanoyl-CoA. (S)-Hydroxyhexanoyl-CoA + NAD+ <=> 3-Oxohexanoyl-CoA + NADH + H+ (R04748, EC 1.1.1.35). Catalysed by 3-hydroxyacyl-CoA dehydrogenase / enoyl-CoA hydratase / 3-hydroxybutyryl-CoA epimerase: ACE11G_01055.
(24) 3-Oxohexanoyl-CoA <=> Butanoyl-CoA + Acetyl-CoA. Acetyl-CoA + Butanoyl-CoA <=> CoA + 3-Oxohexanoyl-CoA (R01177, EC 2.3.1.16, 2.3.1.9). Catalysed by acetyl-CoA C-acetyltransferase: ACE11G_01050, ACE11G_04955, ACE11G_11265, ACE11G_11550, ACE11G_12960, ACE11G_15590, ACE11G_16055, ACE11G_16245, ACE11G_16445; acetyl-CoA acyltransferase: ACE11G_02645, ACE11G_11040, ACE11G_15615.
(25) Butanoyl-CoA <=> Crotonoyl-CoA. Butanoyl-CoA + FAD <=> FADH2 + Crotonoyl-CoA (R01175, EC 1.3.3.6, 1.3.8.7). Catalysed by acyl-CoA oxidase: ACE11G_09500; acyl-CoA dehydrogenase: ACE11G_00170, ACE11G_01015, ACE11G_04500, ACE11G_09885, ACE11G_14605.
(26) Crotonoyl-CoA <=> (S)-3-Hydroxybutanoyl-CoA. (S)-3-Hydroxybutanoyl-CoA <=> Crotonoyl-CoA + H2O (R03026, EC 4.2.1.17). Catalysed by enoyl-CoA hydratase: ACE11G_05270, ACE11G_15050; 3-hydroxyacyl-CoA dehydrogenase / enoyl-CoA hydratase / 3-hydroxybutyryl-CoA epimerase: ACE11G_01055.
(27) (S)-3-Hydroxybutanoyl-CoA <=> Acetoacetyl-CoA. (S)-3-Hydroxybutanoyl-CoA + NAD+ <=> Acetoacetyl-CoA + NADH + H+ (R01975, EC 1.1.1.35). Catalysed by 3-hydroxyacyl-CoA dehydrogenase / enoyl-CoA hydratase / 3-hydroxybutyryl-CoA epimerase: ACE11G_01055.
(28) Acetoacetyl-CoA <=> Acetyl-CoA. 2 Acetyl-CoA <=> CoA + Acetoacetyl-CoA (R00238, EC 2.3.1.16, 2.3.1.9). Catalysed by acetyl-CoA C-acetyltransferase: ACE11G_01050, ACE11G_04955, ACE11G_11265, ACE11G_11550, ACE11G_12960, ACE11G_15590, ACE11G_16055, ACE11G_16245, ACE11G_16445; acetyl-CoA acyltransferase: ACE11G_02645, ACE11G_11040, ACE11G_15615.

Tetrahydrofolate biosynthesis, GTP => THF (module M00126, complete in this genome):
(1) GTP <=> Formamidopyrimidine nucleoside triphosphate. GTP + H2O <=> Formamidopyrimidine nucleoside triphosphate (R00428, EC 3.5.4.16). Catalysed by GTP cyclohydrolase IA: folE (ACE11G_02510).
(2) Formamidopyrimidine nucleoside triphosphate <=> 2,5-Diaminopyrimidine nucleoside triphosphate. Formamidopyrimidine nucleoside triphosphate + H2O <=> 2,5-Diaminopyrimidine nucleoside triphosphate + Formate (R05046, EC 3.5.4.16). Catalysed by GTP cyclohydrolase IA: folE.
(3) 2,5-Diaminopyrimidine nucleoside triphosphate <=> 2,5-Diamino-6-(5'-triphosphoryl-3',4'-trihydroxy-2'-oxopentyl)-amino-4-oxopyrimidine (R05048, EC 3.5.4.16). Catalysed by GTP cyclohydrolase IA: folE.
(4) 2,5-Diamino-6-(5'-triphosphoryl-3',4'-trihydroxy-2'-oxopentyl)-amino-4-oxopyrimidine <=> 7,8-Dihydroneopterin 3'-triphosphate. 7,8-Dihydroneopterin 3'-triphosphate + H2O <=> 2,5-Diamino-6-(5'-triphosphoryl-3',4'-trihydroxy-2'-oxopentyl)-amino-4-oxopyrimidine (R04639, EC 3.5.4.16). Catalysed by GTP cyclohydrolase IA: folE.
(5) 7,8-Dihydroneopterin 3'-triphosphate <=> Dihydroneopterin phosphate. Reaction R04638.
(6) Dihydroneopterin phosphate <=> 7,8-Dihydroneopterin. Reaction R04621.
- Alternative to steps 5-6: 7,8-Dihydroneopterin 3'-triphosphate <=> 7,8-Dihydroneopterin. 7,8-Dihydroneopterin 3'-triphosphate + 3 H2O <=> 7,8-Dihydroneopterin + 3 Orthophosphate (R04620, EC 3.1.3.1). Catalysed by alkaline phosphatase: phoA (ACE11G_15845); alkaline phosphatase D: ACE11G_16030.
(7) 7,8-Dihydroneopterin <=> 6-(Hydroxymethyl)-7,8-dihydropterin. 7,8-Dihydroneopterin <=> Glycolaldehyde + 6-(Hydroxymethyl)-7,8-dihydropterin (R03504, EC 4.1.2.25). Catalysed by 7,8-dihydroneopterin aldolase/epimerase/oxygenase: folB (ACE11G_02520).
(8) 6-(Hydroxymethyl)-7,8-dihydropterin <=> 6-Hydroxymethyl-7,8-dihydropterin diphosphate. ATP + 6-(Hydroxymethyl)-7,8-dihydropterin <=> AMP + 6-Hydroxymethyl-7,8-dihydropterin diphosphate (R03503, EC 2.7.6.3). Catalysed by 2-amino-4-hydroxy-6-hydroxymethyldihydropteridine diphosphokinase: folK (ACE11G_02525).
(9) From the product of step 7: 6-(Hydroxymethyl)-7,8-dihydropterin <=> Dihydropteroate. 6-(Hydroxymethyl)-7,8-dihydropterin + 4-Aminobenzoate <=> Dihydropteroate + H2O (R03066, EC 2.5.1.15). Catalysed by dihydropteroate synthase: folP (ACE11G_02515), folP (ACE11G_05110).
(10) From the product of step 8: 6-Hydroxymethyl-7,8-dihydropterin diphosphate <=> Dihydropteroate. 6-Hydroxymethyl-7,8-dihydropterin diphosphate + 4-Aminobenzoate <=> Diphosphate + Dihydropteroate (R03067, EC 2.5.1.15). Catalysed by dihydropteroate synthase: folP.
(11) Dihydropteroate <=> Dihydrofolate. ATP + Dihydropteroate + L-Glutamate <=> ADP + Orthophosphate + Dihydrofolate (R02237, EC 6.3.2.12, 6.3.2.17). Catalysed by dihydrofolate synthase / folylpolyglutamate synthase: ACE11G_10820.
(12) Dihydrofolate <=> Tetrahydrofolate. Tetrahydrofolate + NAD+ <=> Dihydrofolate + NADH + H+ (R00936, EC 1.5.1.3). Catalysed by dihydrofolate reductase: ACE11G_10255. Alternatively: Tetrahydrofolate + NADP+ <=> Dihydrofolate + NADPH + H+ (R00939, EC 1.5.1.3). Catalysed by dihydrofolate reductase: ACE11G_10255.

De novo purine biosynthesis, PRPP + glutamine => IMP (module M00048, complete in this genome):
(1) 5-Phospho-alpha-D-ribose 1-diphosphate + L-Glutamine <=> 5-Phosphoribosylamine. 5-Phosphoribosylamine + Diphosphate + L-Glutamate <=> L-Glutamine + 5-Phospho-alpha-D-ribose 1-diphosphate + H2O (R01072, EC 2.4.2.14). Catalysed by amidophosphoribosyltransferase: purF (ACE11G_03305).
(2) 5-Phosphoribosylamine <=> 5'-Phosphoribosylglycinamide. ATP + 5-Phosphoribosylamine + Glycine <=> ADP + Orthophosphate + 5'-Phosphoribosylglycinamide (R04144, EC 6.3.4.13). Catalysed by phosphoribosylamine---glycine ligase: purD (ACE11G_02880).
(3) 5'-Phosphoribosylglycinamide <=> 5'-Phosphoribosyl-N-formylglycinamide. 10-Formyltetrahydrofolate + 5'-Phosphoribosylglycinamide <=> Tetrahydrofolate + 5'-Phosphoribosyl-N-formylglycinamide (R04325, EC 2.1.2.2). Catalysed by phosphoribosylglycinamide formyltransferase 1: purN (ACE11G_13965). Alternatively: Formate + ATP + 5'-Phosphoribosylglycinamide <=> ADP + Orthophosphate + 5'-Phosphoribosyl-N-formylglycinamide (R06974, EC 6.3.1.21). Catalysed by phosphoribosylglycinamide formyltransferase 2: purT (ACE11G_02405).
(4) 5'-Phosphoribosyl-N-formylglycinamide <=> 2-(Formamido)-N1-(5'-phosphoribosyl)acetamidine. ATP + 5'-Phosphoribosyl-N-formylglycinamide + L-Glutamine + H2O <=> ADP + Orthophosphate + 2-(Formamido)-N1-(5'-phosphoribosyl)acetamidine + L-Glutamate (R04463, EC 6.3.5.3). Catalysed by phosphoribosylformylglycinamidine synthase subunit PurS: purS (ACE11G_02935); phosphoribosylformylglycinamidine synthase subunit PurQ / glutaminase: purQ (ACE11G_02940); phosphoribosylformylglycinamidine synthase subunit PurL: purL (ACE11G_03260).
(5) 2-(Formamido)-N1-(5'-phosphoribosyl)acetamidine <=> Aminoimidazole ribotide. ATP + 2-(Formamido)-N1-(5'-phosphoribosyl)acetamidine <=> ADP + Orthophosphate + Aminoimidazole ribotide (R04208, EC 6.3.3.1). Catalysed by phosphoribosylformylglycinamidine cyclo-ligase: purM (ACE11G_03310).
(6) Aminoimidazole ribotide <=> 5-Carboxyamino-1-(5-phospho-D-ribosyl)imidazole. ATP + Aminoimidazole ribotide + HCO3- <=> ADP + Orthophosphate + 5-Carboxyamino-1-(5-phospho-D-ribosyl)imidazole (R07404, EC 6.3.4.18). Catalysed by 5-(carboxyamino)imidazole ribonucleotide synthase: ACE11G_12045.
(7) 5-Carboxyamino-1-(5-phospho-D-ribosyl)imidazole <=> 1-(5-Phospho-D-ribosyl)-5-amino-4-imidazolecarboxylate (R07405, EC 5.4.99.18). Catalysed by 5-(carboxyamino)imidazole ribonucleotide mutase: purE (ACE11G_12020).
(8) 1-(5-Phospho-D-ribosyl)-5-amino-4-imidazolecarboxylate <=> 1-(5'-Phosphoribosyl)-5-amino-4-(N-succinocarboxamide)-imidazole. ATP + 1-(5-Phospho-D-ribosyl)-5-amino-4-imidazolecarboxylate + L-Aspartate <=> ADP + Orthophosphate + 1-(5'-Phosphoribosyl)-5-amino-4-(N-succinocarboxamide)-imidazole (R04591, EC 6.3.2.6). Catalysed by phosphoribosylaminoimidazole-succinocarboxamide synthase: ACE11G_02910.
(9) 1-(5'-Phosphoribosyl)-5-amino-4-(N-succinocarboxamide)-imidazole <=> 1-(5'-Phosphoribosyl)-5-amino-4-imidazolecarboxamide. 1-(5'-Phosphoribosyl)-5-amino-4-(N-succinocarboxamide)-imidazole <=> Fumarate + 1-(5'-Phosphoribosyl)-5-amino-4-imidazolecarboxamide (R04559, EC 4.3.2.2). Catalysed by adenylosuccinate lyase: purB (ACE11G_02905).
(10) 1-(5'-Phosphoribosyl)-5-amino-4-imidazolecarboxamide <=> 1-(5'-Phosphoribosyl)-5-formamido-4-imidazolecarboxamide. 10-Formyltetrahydrofolate + 1-(5'-Phosphoribosyl)-5-amino-4-imidazolecarboxamide <=> Tetrahydrofolate + 1-(5'-Phosphoribosyl)-5-formamido-4-imidazolecarboxamide (R04560, EC 2.1.2.3). Catalysed by phosphoribosylaminoimidazolecarboxamide formyltransferase / IMP cyclohydrolase: purH (ACE11G_13960).
(11) 1-(5'-Phosphoribosyl)-5-formamido-4-imidazolecarboxamide <=> IMP. IMP + H2O <=> 1-(5'-Phosphoribosyl)-5-formamido-4-imidazolecarboxamide (R01127, EC 3.5.4.10). Catalysed by phosphoribosylaminoimidazolecarboxamide formyltransferase / IMP cyclohydrolase: purH.

Pentose phosphate pathway (Pentose phosphate cycle) (module M00004, complete in this genome):
(1) beta-D-Glucose 6-phosphate <=> D-Glucono-1,5-lactone 6-phosphate. beta-D-Glucose 6-phosphate + NADP+ <=> D-Glucono-1,5-lactone 6-phosphate + NADPH + H+ (R02736, EC 1.1.1.363, 1.1.1.49). Catalysed by glucose-6-phosphate 1-dehydrogenase: zwf (ACE11G_09150). Alternatively: beta-D-Glucose 6-phosphate + NAD+ <=> D-Glucono-1,5-lactone 6-phosphate + NADH + H+ (R10907, EC 1.1.1.363). Catalysed by glucose-6-phosphate 1-dehydrogenase: zwf.
(2) D-Glucono-1,5-lactone 6-phosphate <=> 6-Phospho-D-gluconate. D-Glucono-1,5-lactone 6-phosphate + H2O <=> 6-Phospho-D-gluconate (R02035, EC 3.1.1.31). Catalysed by 6-phosphogluconolactonase: pgl (ACE11G_09160).
(3) 6-Phospho-D-gluconate <=> D-Ribulose 5-phosphate. 6-Phospho-D-gluconate + NADP+ <=> D-Ribulose 5-phosphate + CO2 + NADPH + H+ (R01528, EC 1.1.1.44). Catalysed by 6-phosphogluconate dehydrogenase: gndA (ACE11G_00240), gnd (ACE11G_17620). Alternatively: 6-Phospho-D-gluconate + NAD+ <=> D-Ribulose 5-phosphate + CO2 + NADH + H+ (R10221, EC 1.1.1.343). Catalysed by 6-phosphogluconate dehydrogenase: gndA, gnd.
(4) D-Ribulose 5-phosphate <=> D-Xylulose 5-phosphate (R01529, EC 5.1.3.1). Catalysed by ribulose-phosphate 3-epimerase: rpe (ACE11G_09260).
(5) From the product of step 3: D-Ribulose 5-phosphate <=> D-Ribose 5-phosphate. D-Ribose 5-phosphate <=> D-Ribulose 5-phosphate (R01056, EC 5.3.1.6). Catalysed by ribose 5-phosphate isomerase B: ACE11G_10910.
(6) D-Ribose 5-phosphate + D-Xylulose 5-phosphate <=> Sedoheptulose 7-phosphate + D-Glyceraldehyde 3-phosphate. Sedoheptulose 7-phosphate + D-Glyceraldehyde 3-phosphate <=> D-Ribose 5-phosphate + D-Xylulose 5-phosphate (R01641, EC 2.2.1.1). Catalysed by transketolase: tkt (ACE11G_09140).
(7) Sedoheptulose 7-phosphate + D-Glyceraldehyde 3-phosphate <=> D-Erythrose 4-phosphate + D-Fructose 6-phosphate (R08575, EC 2.2.1.2). Catalysed by transaldolase: tal (ACE11G_09145).
(8) D-Erythrose 4-phosphate + D-Xylulose 5-phosphate <=> D-Fructose 6-phosphate + D-Glyceraldehyde 3-phosphate. D-Fructose 6-phosphate + D-Glyceraldehyde 3-phosphate <=> D-Erythrose 4-phosphate + D-Xylulose 5-phosphate (R01067, EC 2.2.1.1). Catalysed by transketolase: tkt.
(9) D-Fructose 6-phosphate <=> alpha-D-Glucose 6-phosphate. alpha-D-Glucose 6-phosphate <=> D-Fructose 6-phosphate (R13199, EC 5.3.1.9). Catalysed by glucose-6-phosphate isomerase: pgi (ACE11G_14075).
(10) alpha-D-Glucose 6-phosphate <=> beta-D-Glucose 6-phosphate (R02739, EC 5.3.1.9). Catalysed by glucose-6-phosphate isomerase: pgi.

Citrate cycle (TCA cycle, Krebs cycle) (module M00009, complete in this genome):
(1) Acetyl-CoA + Oxaloacetate <=> Citrate. Citrate + CoA <=> Acetyl-CoA + H2O + Oxaloacetate (R00351, EC 2.3.3.1, 2.3.3.5). Catalysed by citrate synthase: ACE11G_12510, ACE11G_12515, ACE11G_14220; 2-methylcitrate synthase: ACE11G_12150.
(2) Citrate <=> Isocitrate. Citrate <=> cis-Aconitate + H2O (R01325, EC 4.2.1.3). Catalysed by aconitate hydratase A / 2-methylisocitrate dehydratase: acnA (ACE11G_08990). Then: Isocitrate <=> cis-Aconitate + H2O (R01900, EC 4.2.1.3). Catalysed by aconitate hydratase A / 2-methylisocitrate dehydratase: acnA. Alternatively: Citrate <=> Isocitrate (R01324, EC 4.2.1.3). Catalysed by aconitate hydratase A / 2-methylisocitrate dehydratase: acnA.
(3) Isocitrate <=> 2-Oxoglutarate. Isocitrate + NADP+ <=> Oxalosuccinate + NADPH + H+ (R01899, EC 1.1.1.42). Catalysed by isocitrate dehydrogenase: ACE11G_11135, ACE11G_12455. Then: Oxalosuccinate <=> 2-Oxoglutarate + CO2 (R00268, EC 1.1.1.42). Catalysed by isocitrate dehydrogenase: ACE11G_11135, ACE11G_12455. Alternatively: Isocitrate + NADP+ <=> 2-Oxoglutarate + CO2 + NADPH + H+ (R00267, EC 1.1.1.42). Catalysed by isocitrate dehydrogenase: ACE11G_11135, ACE11G_12455.
(4) 2-Oxoglutarate + Enzyme N6-(lipoyl)lysine => [Dihydrolipoyllysine-residue succinyltransferase] S-succinyldihydrolipoyllysine. 2-Oxoglutarate + Thiamin diphosphate <=> 3-Carboxy-1-hydroxypropyl-ThPP + CO2 (R00621, EC 1.2.4.2). Catalysed by multifunctional 2-oxoglutarate metabolism enzyme: ACE11G_11855. Then: 3-Carboxy-1-hydroxypropyl-ThPP + Enzyme N6-(lipoyl)lysine <=> [Dihydrolipoyllysine-residue succinyltransferase] S-succinyldihydrolipoyllysine + Thiamin diphosphate (R03316, EC 1.2.4.2). Catalysed by multifunctional 2-oxoglutarate metabolism enzyme: ACE11G_11855. Alternatively: 2-Oxoglutarate + Enzyme N6-(lipoyl)lysine <=> [Dihydrolipoyllysine-residue succinyltransferase] S-succinyldihydrolipoyllysine + CO2 (R01700, EC 1.2.4.2). Catalysed by multifunctional 2-oxoglutarate metabolism enzyme: ACE11G_11855.
(5) [Dihydrolipoyllysine-residue succinyltransferase] S-succinyldihydrolipoyllysine => Succinyl-CoA + Enzyme N6-(dihydrolipoyl)lysine. Succinyl-CoA + Enzyme N6-(dihydrolipoyl)lysine <=> CoA + [Dihydrolipoyllysine-residue succinyltransferase] S-succinyldihydrolipoyllysine (R02570, EC 2.3.1.61). Catalysed by multifunctional 2-oxoglutarate metabolism enzyme: ACE11G_11855.
(6) Enzyme N6-(dihydrolipoyl)lysine <=> Enzyme N6-(lipoyl)lysine. Enzyme N6-(dihydrolipoyl)lysine + NAD+ <=> Enzyme N6-(lipoyl)lysine + NADH + H+ (R07618, EC 1.8.1.4). Catalysed by dihydrolipoyl dehydrogenase: lpdA (ACE11G_15745).
(7) Succinyl-CoA <=> Succinate. ATP + Succinate + CoA <=> ADP + Orthophosphate + Succinyl-CoA (R00405, EC 6.2.1.5). Catalysed by succinyl-CoA synthetase alpha subunit: sucD (ACE11G_14045); succinyl-CoA synthetase beta subunit: sucC (ACE11G_14050).
(8) Succinate <=> Fumarate. Quinone + Succinate <=> Hydroquinone + Fumarate (R02164, EC 1.3.5.1). Catalysed by succinate dehydrogenase flavoprotein subunit: sdhA (ACE11G_12410); succinate dehydrogenase iron-sulfur subunit: ACE11G_12415; succinate dehydrogenase cytochrome b subunit: sdhC (ACE11G_12400).
(9) Fumarate <=> (S)-Malate. (S)-Malate <=> Fumarate + H2O (R01082, EC 4.2.1.2). Catalysed by fumarate hydratase, class I: ACE11G_13055; fumarate hydratase, class II: ACE11G_13060.
(10) (S)-Malate <=> Oxaloacetate. (S)-Malate + Quinone <=> Oxaloacetate + Hydroquinone (R00361, EC 1.1.5.4). Catalysed by malate dehydrogenase (quinone): mqo (ACE11G_10445), ACE11G_16230.

Valine/isoleucine biosynthesis, pyruvate => valine / 2-oxobutanoate => isoleucine (module M00019, complete in this genome):
(1) Pyruvate <=> (S)-2-Acetolactate. (S)-2-Acetolactate + CO2 <=> 2 Pyruvate (R00226, EC 2.2.1.6). Catalysed by acetolactate synthase I/II/III large subunit: ACE11G_05480; acetolactate synthase I/III small subunit: ilvN (ACE11G_05485).
(2) (S)-2-Acetolactate <=> 3-Hydroxy-3-methyl-2-oxobutanoic acid (R05071, EC 1.1.1.86). Catalysed by ketol-acid reductoisomerase: ilvC (ACE11G_05490).
(3) 3-Hydroxy-3-methyl-2-oxobutanoic acid => (R)-2,3-Dihydroxy-3-methylbutanoate. (R)-2,3-Dihydroxy-3-methylbutanoate + NADP+ <=> 3-Hydroxy-3-methyl-2-oxobutanoic acid + NADPH + H+ (R04440, EC 1.1.1.86). Catalysed by ketol-acid reductoisomerase: ilvC.
- Alternative to steps 2-3: (S)-2-Acetolactate => (R)-2,3-Dihydroxy-3-methylbutanoate. (R)-2,3-Dihydroxy-3-methylbutanoate + NADP+ <=> (S)-2-Acetolactate + NADPH + H+ (R04439, EC 1.1.1.86). Catalysed by ketol-acid reductoisomerase: ilvC.
(4) (R)-2,3-Dihydroxy-3-methylbutanoate <=> 3-Methyl-2-oxobutanoic acid. (R)-2,3-Dihydroxy-3-methylbutanoate <=> 3-Methyl-2-oxobutanoic acid + H2O (R04441, EC 4.2.1.9). Catalysed by dihydroxy-acid dehydratase: ilvD (ACE11G_05465).
(5) 3-Methyl-2-oxobutanoic acid <=> L-Valine. L-Valine + 2-Oxoglutarate <=> 3-Methyl-2-oxobutanoic acid + L-Glutamate (R01214, EC 2.6.1.42). Catalysed by branched-chain amino acid aminotransferase: ACE11G_06775.
(6) New starting compound: 2-Oxobutanoate <=> (S)-2-Aceto-2-hydroxybutanoate. Pyruvate + 2-Oxobutanoate <=> (S)-2-Aceto-2-hydroxybutanoate + CO2 (R08648, EC 2.2.1.6). Catalysed by acetolactate synthase I/II/III large subunit: ACE11G_05480; acetolactate synthase I/III small subunit: ilvN.
(7) (S)-2-Aceto-2-hydroxybutanoate <=> (R)-3-Hydroxy-3-methyl-2-oxopentanoate (R05069, EC 1.1.1.86). Catalysed by ketol-acid reductoisomerase: ilvC.
(8) (R)-3-Hydroxy-3-methyl-2-oxopentanoate => (R)-2,3-Dihydroxy-3-methylpentanoate. (R)-2,3-Dihydroxy-3-methylpentanoate + NADP+ <=> (R)-3-Hydroxy-3-methyl-2-oxopentanoate + NADPH + H+ (R05068, EC 1.1.1.86). Catalysed by ketol-acid reductoisomerase: ilvC.
(9) (R)-2,3-Dihydroxy-3-methylpentanoate <=> (S)-3-Methyl-2-oxopentanoic acid. (R)-2,3-Dihydroxy-3-methylpentanoate <=> (S)-3-Methyl-2-oxopentanoic acid + H2O (R05070, EC 4.2.1.9). Catalysed by dihydroxy-acid dehydratase: ilvD.
(10) (S)-3-Methyl-2-oxopentanoic acid <=> L-Isoleucine. L-Isoleucine + 2-Oxoglutarate <=> (S)-3-Methyl-2-oxopentanoic acid + L-Glutamate (R02199, EC 2.6.1.42). Catalysed by branched-chain amino acid aminotransferase: ACE11G_06775.

Glycolysis (Embden-Meyerhof pathway), glucose => pyruvate (module M00001, complete in this genome):
(1) alpha-D-Glucose <=> alpha-D-Glucose 6-phosphate. ATP + alpha-D-Glucose <=> ADP + alpha-D-Glucose 6-phosphate (R01786, EC 2.7.1.2). Catalysed by glucokinase: ACE11G_06925. Alternatively: Polyphosphate + alpha-D-Glucose <=> Polyphosphate + alpha-D-Glucose 6-phosphate (R02189, EC 2.7.1.63). Catalysed by polyphosphate glucokinase: ppgK (ACE11G_09845).
(2) alpha-D-Glucose 6-phosphate <=> D-Fructose 6-phosphate. Reaction R13199 (pgi), as in step 9 of module M00004.
(3) D-Fructose 6-phosphate <=> D-Fructose 1,6-bisphosphate. ATP + D-Fructose 6-phosphate <=> ADP + D-Fructose 1,6-bisphosphate (R00756, EC 2.7.1.11). Catalysed by ATP-dependent phosphofructokinase / diphosphate-dependent phosphofructokinase: ACE11G_05440.
(4) D-Fructose 1,6-bisphosphate <=> Glycerone phosphate + D-Glyceraldehyde 3-phosphate (R01068, EC 4.1.2.13). Catalysed by fructose-bisphosphate aldolase, class II: fbaA (ACE11G_02345); fructose-bisphosphate aldolase / 2-amino-3,7-dideoxy-D-threo-hept-6-ulosonate synthase: ACE11G_13405.
(5) Glycerone phosphate <=> D-Glyceraldehyde 3-phosphate. D-Glyceraldehyde 3-phosphate <=> Glycerone phosphate (R01015, EC 5.3.1.1). Catalysed by triosephosphate isomerase (TIM): tpiA (ACE11G_09195).
(6) D-Glyceraldehyde 3-phosphate <=> 3-Phospho-D-glyceroyl phosphate. D-Glyceraldehyde 3-phosphate + Orthophosphate + NAD+ <=> 3-Phospho-D-glyceroyl phosphate + NADH + H+ (R01061, EC 1.2.1.12). Catalysed by glyceraldehyde 3-phosphate dehydrogenase (phosphorylating): gap (ACE11G_09205).
(7) 3-Phospho-D-glyceroyl phosphate <=> 3-Phospho-D-glycerate. ATP + 3-Phospho-D-glycerate <=> ADP + 3-Phospho-D-glyceroyl phosphate (R01512, EC 2.7.2.3). Catalysed by phosphoglycerate kinase: pgk (ACE11G_09200).
(8) 3-Phospho-D-glycerate <=> 2-Phospho-D-glycerate. 2-Phospho-D-glycerate <=> 3-Phospho-D-glycerate (R01518, EC 5.4.2.11). Catalysed by 2,3-bisphosphoglycerate-dependent phosphoglycerate mutase: ACE11G_15300.
(9) 2-Phospho-D-glycerate <=> Phosphoenolpyruvate. 2-Phospho-D-glycerate <=> Phosphoenolpyruvate + H2O (R00658, EC 4.2.1.11). Catalysed by enolase 1/2/3: eno (ACE11G_13245).
(10) Phosphoenolpyruvate <=> Pyruvate. ATP + Pyruvate <=> ADP + Phosphoenolpyruvate (R00200, EC 2.7.1.40). Catalysed by pyruvate kinase: pyk (ACE11G_07355).

Histidine biosynthesis, PRPP => histidine (module M00026, complete in this genome):
(1) 5-Phospho-alpha-D-ribose 1-diphosphate <=> 1-(5-Phospho-D-ribosyl)-ATP. 1-(5-Phospho-D-ribosyl)-ATP + Diphosphate <=> ATP + 5-Phospho-alpha-D-ribose 1-diphosphate (R01071, EC 2.4.2.17). Catalysed by ATP phosphoribosyltransferase: hisG (ACE11G_08800).
(2) 1-(5-Phospho-D-ribosyl)-ATP <=> Phosphoribosyl-AMP. 1-(5-Phospho-D-ribosyl)-ATP + H2O <=> Phosphoribosyl-AMP + Diphosphate (R04035, EC 3.6.1.31). Catalysed by phosphoribosyl-ATP pyrophosphohydrolase: ACE11G_08805.
(3) Phosphoribosyl-AMP <=> 5-(5-Phospho-D-ribosylaminoformimino)-1-(5-phosphoribosyl)-imidazole-4-carboxamide. Phosphoribosyl-AMP + H2O <=> 5-(5-Phospho-D-ribosylaminoformimino)-1-(5-phosphoribosyl)-imidazole-4-carboxamide (R04037, EC 3.5.4.19). Catalysed by phosphoribosyl-AMP cyclohydrolase: hisI (ACE11G_07315).
(4) 5-(5-Phospho-D-ribosylaminoformimino)-1-(5-phosphoribosyl)-imidazole-4-carboxamide <=> N-(5'-Phospho-D-1'-ribulosylformimino)-5-amino-1-(5''-phospho-D-ribosyl)-4-imidazolecarboxamide (R04640, EC 5.3.1.16). Catalysed by phosphoribosyl isomerase A: priA (ACE11G_07300).
(5) N-(5'-Phospho-D-1'-ribulosylformimino)-5-amino-1-(5''-phospho-D-ribosyl)-4-imidazolecarboxamide <=> D-erythro-1-(Imidazol-4-yl)glycerol 3-phosphate. N-(5'-Phospho-D-1'-ribulosylformimino)-5-amino-1-(5''-phospho-D-ribosyl)-4-imidazolecarboxamide + L-Glutamine <=> D-erythro-1-(Imidazol-4-yl)glycerol 3-phosphate + 1-(5'-Phosphoribosyl)-5-amino-4-imidazolecarboxamide + L-Glutamate (R04558, EC 4.3.2.10). Catalysed by imidazole glycerol-phosphate synthase subunit HisF: hisF (ACE11G_07310); imidazole glycerol-phosphate synthase subunit HisH: hisH (ACE11G_07290).
(6) D-erythro-1-(Imidazol-4-yl)glycerol 3-phosphate <=> 3-(Imidazol-4-yl)-2-oxopropyl phosphate. D-erythro-1-(Imidazol-4-yl)glycerol 3-phosphate <=> 3-(Imidazol-4-yl)-2-oxopropyl phosphate + H2O (R03457, EC 4.2.1.19). Catalysed by imidazoleglycerol-phosphate dehydratase: hisB (ACE11G_07285).
(7) 3-(Imidazol-4-yl)-2-oxopropyl phosphate <=> L-Histidinol phosphate. L-Histidinol phosphate + 2-Oxoglutarate <=> 3-(Imidazol-4-yl)-2-oxopropyl phosphate + L-Glutamate (R03243, EC 2.6.1.9). Catalysed by histidinol-phosphate aminotransferase: cobC (ACE11G_06585), ACE11G_07280, hisC (ACE11G_16465).
(8) L-Histidinol phosphate <=> L-Histidinol. L-Histidinol phosphate + H2O <=> L-Histidinol + Orthophosphate (R03013, EC 3.1.3.15). Catalysed by histidinol-phosphatase: hisN (ACE11G_04520).
(9) L-Histidinol <=> L-Histidinal. L-Histidinol + NAD+ <=> L-Histidinal + NADH + H+ (R03012, EC 1.1.1.23). Catalysed by histidinol dehydrogenase: hisD (ACE11G_07275).
(10) L-Histidinal <=> L-Histidine. L-Histidinal + H2O + NAD+ <=> L-Histidine + NADH + H+ (R01163, EC 1.1.1.23). Catalysed by histidinol dehydrogenase: hisD.

Lysine biosynthesis, succinyl-DAP pathway, aspartate => lysine (module M00016, complete in this genome):
(1) L-Aspartate <=> 4-Phospho-L-aspartate. ATP + L-Aspartate <=> ADP + 4-Phospho-L-aspartate (R00480, EC 2.7.2.4). Catalysed by aspartate kinase: ACE11G_01400.
(2) 4-Phospho-L-aspartate <=> L-Aspartate 4-semialdehyde. L-Aspartate 4-semialdehyde + Orthophosphate + NADP+ <=> 4-Phospho-L-aspartate + NADPH + H+ (R02291, EC 1.2.1.11). Catalysed by aspartate-semialdehyde dehydrogenase: ACE11G_01405.
(3) L-Aspartate 4-semialdehyde <=> (2S,4S)-4-Hydroxy-2,3,4,5-tetrahydrodipicolinate. L-Aspartate 4-semialdehyde + Pyruvate <=> (2S,4S)-4-Hydroxy-2,3,4,5-tetrahydrodipicolinate + H2O (R10147, EC 4.3.3.7). Catalysed by 4-hydroxy-tetrahydrodipicolinate synthase: dapA (ACE11G_10200), dapA (ACE11G_13295).
(4) (2S,4S)-4-Hydroxy-2,3,4,5-tetrahydrodipicolinate <=> 2,3,4,5-Tetrahydrodipicolinate. 2,3,4,5-Tetrahydrodipicolinate + NAD+ + H2O <=> (2S,4S)-4-Hydroxy-2,3,4,5-tetrahydrodipicolinate + NADH + H+ (R04198, EC 1.17.1.8). Catalysed by 4-hydroxy-tetrahydrodipicolinate reductase: dapB (ACE11G_10280). Alternatively: 2,3,4,5-Tetrahydrodipicolinate + NADP+ + H2O <=> (2S,4S)-4-Hydroxy-2,3,4,5-tetrahydrodipicolinate + NADPH + H+ (R04199, EC 1.17.1.8). Catalysed by 4-hydroxy-tetrahydrodipicolinate reductase: dapB.
(5) 2,3,4,5-Tetrahydrodipicolinate <=> N-Succinyl-2-L-amino-6-oxoheptanedioate. Succinyl-CoA + 2,3,4,5-Tetrahydrodipicolinate + H2O <=> CoA + N-Succinyl-2-L-amino-6-oxoheptanedioate (R04365, EC 2.3.1.117). Catalysed by 2,3,4,5-tetrahydropyridine-2,6-dicarboxylate N-succinyltransferase: dapD (ACE11G_05075).
(6) N-Succinyl-2-L-amino-6-oxoheptanedioate <=> N-Succinyl-LL-2,6-diaminoheptanedioate. N-Succinyl-LL-2,6-diaminoheptanedioate + 2-Oxoglutarate <=> N-Succinyl-2-L-amino-6-oxoheptanedioate + L-Glutamate (R04475, EC 2.6.1.17). Catalysed by acetylornithine/N-succinyldiaminopimelate aminotransferase: ACE11G_07690; N-succinyldiaminopimelate aminotransferase: ACE11G_14365.
(7) N-Succinyl-LL-2,6-diaminoheptanedioate <=> LL-2,6-Diaminoheptanedioate. N-Succinyl-LL-2,6-diaminoheptanedioate + H2O <=> Succinate + LL-2,6-Diaminoheptanedioate (R02734, EC 3.5.1.18). Catalysed by succinyl-diaminopimelate desuccinylase: dapE (ACE11G_05080).
(8) LL-2,6-Diaminoheptanedioate <=> meso-2,6-Diaminoheptanedioate (R02735, EC 5.1.1.7). Catalysed by diaminopimelate epimerase: dapF (ACE11G_10085).
(9) meso-2,6-Diaminoheptanedioate <=> L-Lysine. meso-2,6-Diaminoheptanedioate <=> L-Lysine + CO2 (R00451, EC 4.1.1.20). Catalysed by diaminopimelate decarboxylase: lysA (ACE11G_11735).

Meromycolic acid biosynthesis, initiation and elongation FAS II (KasA) (module M00885, complete in this genome):
(1) Acetyl-CoA <=> Malonyl-CoA. ATP + Acetyl-CoA + HCO3- <=> ADP + Orthophosphate + Malonyl-CoA (R00742, EC 6.4.1.2). Catalysed by acetyl-CoA/propionyl-CoA/long-chain acyl-CoA carboxylase, biotin carboxylase, biotin carboxyl carrier protein: ACE11G_12115; acetyl-CoA/propionyl-CoA carboxylase carboxyl transferase subunit: ACE11G_06485.
(2) Malonyl-CoA + Acyl-carrier protein <=> Malonyl-[acyl-carrier protein]. Malonyl-CoA + Acyl-carrier protein <=> CoA + Malonyl-[acyl-carrier protein] (R01626, EC 2.3.1.39). Catalysed by [acyl-carrier-protein] S-malonyltransferase: ACE11G_06500.
(3) Long-chain acyl-CoA + Malonyl-[acyl-carrier protein] => Long-chain 3-oxoacyl-[acyl-carrier protein]. Long-chain acyl-CoA + Malonyl-[acyl-carrier protein] <=> Long-chain 3-oxoacyl-[acyl-carrier protein] + CoA + CO2 (R13257, EC 2.3.1.301). Catalysed by mycobacterial beta-ketoacyl-[acyl-carrier protein] synthase III: ACE11G_13495, ACE11G_13535.
(4) From the product of step 2: Long-chain acyl-[acyl-carrier protein] + Malonyl-[acyl-carrier protein] => Long-chain 3-oxoacyl-[acyl-carrier protein]. Long-chain acyl-[acyl-carrier protein] + Malonyl-[acyl-carrier protein] <=> Long-chain 3-oxoacyl-[acyl-carrier protein] + CO2 + Acyl-carrier protein (R13258, EC 2.3.1.293). Catalysed by meromycolic acid 3-oxoacyl-[acyl-carrier protein] synthase I: ACE11G_06490.
